Pathway: Biosynthesis of amino acids - Prochlorococcus marinus MIT 9515
KEGG pathway pmc01230
Organism: Prochlorococcus marinus MIT 9515 (Prokaryotes > Bacteria > Cyanobacteriota > Prochlorococcus)
The steps and any description are KEGG's general ones. This genome's genes are matched to them by orthology.
Class: Pathway map

This map presents a modular architecture of the biosynthesis pathways of twenty amino acids, which may be viewed as consisting of the core part and its extensions. The core part is the KEGG module for conversion of three-carbon compounds from glyceraldehyde-3P to pyruvate, together with the pathways around serine and glycine. This KEGG module is the most conserved one in the KEGG MODULE database and is found in almost all the completely sequenced genomes. The extensions are the pathways containing the reaction modules RM001, RM033, RM032, and RM002 for biosynthesis of branched-chain amino acids (left) and basic amino acids (bottom), and the pathways for biosynthesis of histidine and aromatic amino acids (top right). It is interesting to note that the so-called essential amino acids that cannot be synthesized in human and other organisms generally appear in these extensions. Furthermore, the bottom extension of basic amino acids appears to be most divergent containing multiple pathways for lysine biosynthesis and multiple gene sets for arginine biosynthesis.

Valine/isoleucine biosynthesis, pyruvate => valine / 2-oxobutanoate => isoleucine (module M00019, complete in this genome):
1. Pyruvate => (S)-2-Acetolactate. (S)-2-Acetolactate + CO2 <=> 2 Pyruvate (R00226, EC 2.2.1.6). Catalysed by acetolactate synthase I/II/III large subunit: ilvB (P9515_05901); acetolactate synthase I/III small subunit: ilvN (P9515_13211).
2. (S)-2-Acetolactate <=> 3-Hydroxy-3-methyl-2-oxobutanoic acid (R05071, EC 1.1.1.86). Catalysed by ketol-acid reductoisomerase: ilvC (P9515_14761).
3. 3-Hydroxy-3-methyl-2-oxobutanoic acid => (R)-2,3-Dihydroxy-3-methylbutanoate. (R)-2,3-Dihydroxy-3-methylbutanoate + NADP+ <=> 3-Hydroxy-3-methyl-2-oxobutanoic acid + NADPH + H+ (R04440, EC 1.1.1.86). Catalysed by ketol-acid reductoisomerase: ilvC.
Alternative to steps 2-3: (S)-2-Acetolactate => (R)-2,3-Dihydroxy-3-methylbutanoate. (R)-2,3-Dihydroxy-3-methylbutanoate + NADP+ <=> (S)-2-Acetolactate + NADPH + H+ (R04439, EC 1.1.1.86). Catalysed by ketol-acid reductoisomerase: ilvC.
4. (R)-2,3-Dihydroxy-3-methylbutanoate => 3-Methyl-2-oxobutanoic acid. (R)-2,3-Dihydroxy-3-methylbutanoate <=> 3-Methyl-2-oxobutanoic acid + H2O (R04441, EC 4.2.1.9). Catalysed by dihydroxy-acid dehydratase: ilvD (P9515_08091).
5. 3-Methyl-2-oxobutanoic acid <=> L-Valine. L-Valine + 2-Oxoglutarate <=> 3-Methyl-2-oxobutanoic acid + L-Glutamate (R01214, EC 2.6.1.42). Catalysed by branched-chain amino acid aminotransferase: ilvE (P9515_09601).
6. New starting compound: 2-Oxobutanoate => (S)-2-Aceto-2-hydroxybutanoate. Pyruvate + 2-Oxobutanoate <=> (S)-2-Aceto-2-hydroxybutanoate + CO2 (R08648, EC 2.2.1.6). Catalysed by acetolactate synthase I/II/III large subunit: ilvB; acetolactate synthase I/III small subunit: ilvN.
7. (S)-2-Aceto-2-hydroxybutanoate <=> (R)-3-Hydroxy-3-methyl-2-oxopentanoate (R05069, EC 1.1.1.86). Catalysed by ketol-acid reductoisomerase: ilvC.
8. (R)-3-Hydroxy-3-methyl-2-oxopentanoate => (R)-2,3-Dihydroxy-3-methylpentanoate. (R)-2,3-Dihydroxy-3-methylpentanoate + NADP+ <=> (R)-3-Hydroxy-3-methyl-2-oxopentanoate + NADPH + H+ (R05068, EC 1.1.1.86). Catalysed by ketol-acid reductoisomerase: ilvC.
9. (R)-2,3-Dihydroxy-3-methylpentanoate => (S)-3-Methyl-2-oxopentanoic acid. (R)-2,3-Dihydroxy-3-methylpentanoate <=> (S)-3-Methyl-2-oxopentanoic acid + H2O (R05070, EC 4.2.1.9). Catalysed by dihydroxy-acid dehydratase: ilvD.
10. (S)-3-Methyl-2-oxopentanoic acid <=> L-Isoleucine. L-Isoleucine + 2-Oxoglutarate <=> (S)-3-Methyl-2-oxopentanoic acid + L-Glutamate (R02199, EC 2.6.1.42). Catalysed by branched-chain amino acid aminotransferase: ilvE.

Lysine biosynthesis, DAP aminotransferase pathway, aspartate => lysine (module M00527, complete in this genome):
1. L-Aspartate => 4-Phospho-L-aspartate. ATP + L-Aspartate <=> ADP + 4-Phospho-L-aspartate (R00480, EC 2.7.2.4). Catalysed by aspartate kinase: lysC (P9515_18381).
2. 4-Phospho-L-aspartate => L-Aspartate 4-semialdehyde. L-Aspartate 4-semialdehyde + Orthophosphate + NADP+ <=> 4-Phospho-L-aspartate + NADPH + H+ (R02291, EC 1.2.1.11). Catalysed by aspartate-semialdehyde dehydrogenase: asd (P9515_18441).
3. L-Aspartate 4-semialdehyde => (2S,4S)-4-Hydroxy-2,3,4,5-tetrahydrodipicolinate. L-Aspartate 4-semialdehyde + Pyruvate <=> (2S,4S)-4-Hydroxy-2,3,4,5-tetrahydrodipicolinate + H2O (R10147, EC 4.3.3.7). Catalysed by 4-hydroxy-tetrahydrodipicolinate synthase: dapA (P9515_18431).
4. (2S,4S)-4-Hydroxy-2,3,4,5-tetrahydrodipicolinate => 2,3,4,5-Tetrahydrodipicolinate. 2,3,4,5-Tetrahydrodipicolinate + NAD+ + H2O <=> (2S,4S)-4-Hydroxy-2,3,4,5-tetrahydrodipicolinate + NADH + H+ (R04198, EC 1.17.1.8). Catalysed by 4-hydroxy-tetrahydrodipicolinate reductase: dapB (P9515_09071). Alternatively: 2,3,4,5-Tetrahydrodipicolinate + NADP+ + H2O <=> (2S,4S)-4-Hydroxy-2,3,4,5-tetrahydrodipicolinate + NADPH + H+ (R04199, EC 1.17.1.8). Catalysed by 4-hydroxy-tetrahydrodipicolinate reductase: dapB.
5. 2,3,4,5-Tetrahydrodipicolinate => LL-2,6-Diaminoheptanedioate. LL-2,6-Diaminoheptanedioate + 2-Oxoglutarate <=> 2,3,4,5-Tetrahydrodipicolinate + L-Glutamate + H2O (R07613, EC 2.6.1.83). Catalysed by LL-diaminopimelate aminotransferase: P9515_16801.
6. LL-2,6-Diaminoheptanedioate <=> meso-2,6-Diaminoheptanedioate (R02735, EC 5.1.1.7). Catalysed by diaminopimelate epimerase: dapF (P9515_09701).
7. meso-2,6-Diaminoheptanedioate => L-Lysine. meso-2,6-Diaminoheptanedioate <=> L-Lysine + CO2 (R00451, EC 4.1.1.20). Catalysed by diaminopimelate decarboxylase: lysA (P9515_11811).

Glycolysis, core module involving three-carbon compounds (module M00002, complete in this genome):
1. Glycerone phosphate <=> D-Glyceraldehyde 3-phosphate. D-Glyceraldehyde 3-phosphate <=> Glycerone phosphate (R01015, EC 5.3.1.1). Catalysed by triosephosphate isomerase (TIM): tpi (P9515_09041).
2. D-Glyceraldehyde 3-phosphate <=> 3-Phospho-D-glyceroyl phosphate. D-Glyceraldehyde 3-phosphate + Orthophosphate + NAD+ <=> 3-Phospho-D-glyceroyl phosphate + NADH + H+ (R01061, EC 1.2.1.59). Catalysed by glyceraldehyde-3-phosphate dehydrogenase (NAD(P)+) (phosphorylating): gap2 (P9515_00221). Alternatively: D-Glyceraldehyde 3-phosphate + Orthophosphate + NADP+ <=> 3-Phospho-D-glyceroyl phosphate + NADPH + H+ (R01063, EC 1.2.1.59). Catalysed by glyceraldehyde-3-phosphate dehydrogenase (NAD(P)+) (phosphorylating): gap2.
3. 3-Phospho-D-glyceroyl phosphate <=> 3-Phospho-D-glycerate. ATP + 3-Phospho-D-glycerate <=> ADP + 3-Phospho-D-glyceroyl phosphate (R01512, EC 2.7.2.3). Catalysed by phosphoglycerate kinase: pgk (P9515_02241).
4. 3-Phospho-D-glycerate <=> 2-Phospho-D-glycerate. 2-Phospho-D-glycerate <=> 3-Phospho-D-glycerate (R01518, EC 5.4.2.12). Catalysed by 2,3-bisphosphoglycerate-independent phosphoglycerate mutase: gpmI (P9515_16131).
5. 2-Phospho-D-glycerate <=> Phosphoenolpyruvate. 2-Phospho-D-glycerate <=> Phosphoenolpyruvate + H2O (R00658, EC 4.2.1.11). Catalysed by enolase 1/2/3: eno (P9515_02371).
6. Phosphoenolpyruvate => Pyruvate. ATP + Pyruvate <=> ADP + Phosphoenolpyruvate (R00200, EC 2.7.1.40). Catalysed by pyruvate kinase: pykF (P9515_09951).

Threonine biosynthesis, aspartate => homoserine => threonine (module M00018, complete in this genome):
1. L-Aspartate => 4-Phospho-L-aspartate. Reaction R00480 (lysC), as in step 1 of module M00527.
2. 4-Phospho-L-aspartate => L-Aspartate 4-semialdehyde. Reaction R02291 (asd), as in step 2 of module M00527.
3. L-Aspartate 4-semialdehyde => L-Homoserine. L-Homoserine + NAD+ <=> L-Aspartate 4-semialdehyde + NADH + H+ (R01773, EC 1.1.1.3). Catalysed by homoserine dehydrogenase: thrA (P9515_11421). Alternatively: L-Homoserine + NADP+ <=> L-Aspartate 4-semialdehyde + NADPH + H+ (R01775, EC 1.1.1.3). Catalysed by homoserine dehydrogenase: thrA.
4. L-Homoserine => O-Phospho-L-homoserine. ATP + L-Homoserine <=> ADP + O-Phospho-L-homoserine (R01771, EC 2.7.1.39). Catalysed by homoserine kinase: thrB (P9515_06601).
5. O-Phospho-L-homoserine => L-Threonine. O-Phospho-L-homoserine + H2O <=> L-Threonine + Orthophosphate (R01466, EC 4.2.3.1). Catalysed by threonine synthase: thrC (P9515_19071).

Ornithine biosynthesis, glutamate => ornithine (module M00028, complete in this genome):
1. L-Glutamate => N-Acetyl-L-glutamate. Acetyl-CoA + L-Glutamate <=> CoA + N-Acetyl-L-glutamate (R00259, EC 2.3.1.1). Catalysed by glutamate N-acetyltransferase / amino-acid N-acetyltransferase: argJ (P9515_00571).
2. N-Acetyl-L-glutamate => N-Acetyl-L-glutamate 5-phosphate. ATP + N-Acetyl-L-glutamate <=> ADP + N-Acetyl-L-glutamate 5-phosphate (R02649, EC 2.7.2.8). Catalysed by acetylglutamate kinase: argB (P9515_05631).
3. N-Acetyl-L-glutamate 5-phosphate => N-Acetyl-L-glutamate 5-semialdehyde. N-Acetyl-L-glutamate 5-semialdehyde + Orthophosphate + NADP+ <=> N-Acetyl-L-glutamate 5-phosphate + NADPH + H+ (R03443, EC 1.2.1.38). Catalysed by N-acetyl-gamma-glutamyl-phosphate reductase: argC (P9515_09741).
4. N-Acetyl-L-glutamate 5-semialdehyde => N-Acetylornithine. N-Acetylornithine + 2-Oxoglutarate <=> N-Acetyl-L-glutamate 5-semialdehyde + L-Glutamate (R02283, EC 2.6.1.11). Catalysed by acetylornithine/N-succinyldiaminopimelate aminotransferase: argD (P9515_14621).
5. N-Acetylornithine => L-Ornithine. N-Acetylornithine + L-Glutamate <=> L-Ornithine + N-Acetyl-L-glutamate (R02282, EC 2.3.1.35). Catalysed by glutamate N-acetyltransferase / amino-acid N-acetyltransferase: argJ.

Pentose phosphate pathway, non-oxidative phase, fructose-6P => ribose-5P (module M00007, complete in this genome):
1. D-Fructose 6-phosphate + D-Glyceraldehyde 3-phosphate <=> D-Erythrose 4-phosphate + D-Xylulose 5-phosphate (R01067, EC 2.2.1.1). Catalysed by transketolase: tktA (P9515_17981).
2. D-Erythrose 4-phosphate + D-Fructose 6-phosphate <=> Sedoheptulose 7-phosphate + D-Glyceraldehyde 3-phosphate. Sedoheptulose 7-phosphate + D-Glyceraldehyde 3-phosphate <=> D-Erythrose 4-phosphate + D-Fructose 6-phosphate (R08575, EC 2.2.1.2). Catalysed by transaldolase: tal (P9515_05831).
3. Sedoheptulose 7-phosphate + D-Glyceraldehyde 3-phosphate <=> D-Ribose 5-phosphate + D-Xylulose 5-phosphate (R01641, EC 2.2.1.1). Catalysed by transketolase: tktA.
4. D-Xylulose 5-phosphate <=> D-Ribulose 5-phosphate. D-Ribulose 5-phosphate <=> D-Xylulose 5-phosphate (R01529, EC 5.1.3.1). Catalysed by ribulose-phosphate 3-epimerase: rpe (P9515_08171).
5. D-Ribulose 5-phosphate <=> D-Ribose 5-phosphate. D-Ribose 5-phosphate <=> D-Ribulose 5-phosphate (R01056, EC 5.3.1.6). Catalysed by ribose 5-phosphate isomerase A: rpiA (P9515_16691).

Citrate cycle, first carbon oxidation, oxaloacetate => 2-oxoglutarate (module M00010, complete in this genome):
1. Oxaloacetate + Acetyl-CoA => Citrate. Citrate + CoA <=> Acetyl-CoA + H2O + Oxaloacetate (R00351, EC 2.3.3.1, 2.3.3.5). Catalysed by citrate synthase: gltA (P9515_01901).
2. Citrate => Isocitrate. Citrate <=> cis-Aconitate + H2O (R01325, EC 4.2.1.3). Catalysed by aconitate hydratase 2 / 2-methylisocitrate dehydratase: acnB (P9515_18911). Then: Isocitrate <=> cis-Aconitate + H2O (R01900, EC 4.2.1.3). Catalysed by aconitate hydratase 2 / 2-methylisocitrate dehydratase: acnB. Alternatively: Citrate <=> Isocitrate (R01324, EC 4.2.1.3). Catalysed by aconitate hydratase 2 / 2-methylisocitrate dehydratase: acnB.
3. Isocitrate => 2-Oxoglutarate. Isocitrate + NADP+ <=> Oxalosuccinate + NADPH + H+ (R01899, EC 1.1.1.42). Catalysed by isocitrate dehydrogenase: icd (P9515_17831). Then: Oxalosuccinate <=> 2-Oxoglutarate + CO2 (R00268, EC 1.1.1.42). Catalysed by isocitrate dehydrogenase: icd. Alternatively: Isocitrate + NADP+ <=> 2-Oxoglutarate + CO2 + NADPH + H+ (R00267, EC 1.1.1.42). Catalysed by isocitrate dehydrogenase: icd.

Proline biosynthesis, glutamate => proline (module M00015, complete in this genome):
1. L-Glutamate => L-Glutamyl 5-phosphate. ATP + L-Glutamate <=> ADP + L-Glutamyl 5-phosphate (R00239, EC 2.7.2.11). Catalysed by glutamate 5-kinase: proB (P9515_07931).
2. L-Glutamyl 5-phosphate => L-Glutamate 5-semialdehyde. L-Glutamate 5-semialdehyde + Orthophosphate + NADP+ <=> L-Glutamyl 5-phosphate + NADPH + H+ (R03313, EC 1.2.1.41). Catalysed by glutamate-5-semialdehyde dehydrogenase: proA (P9515_06551).
3. L-Glutamate 5-semialdehyde => (S)-1-Pyrroline-5-carboxylate. L-Glutamate 5-semialdehyde <=> (S)-1-Pyrroline-5-carboxylate + H2O (R03314). Non-enzymatic.
4. (S)-1-Pyrroline-5-carboxylate => L-Proline. L-Proline + NADP+ <=> (S)-1-Pyrroline-5-carboxylate + NADPH + H+ (R01251, EC 1.5.1.2). Catalysed by pyrroline-5-carboxylate reductase: proC (P9515_04581).

Arginine biosynthesis, ornithine => arginine (module M00844, complete in this genome):
1. Carbamoyl phosphate + L-Ornithine => L-Citrulline. Carbamoyl phosphate + L-Ornithine <=> Orthophosphate + L-Citrulline (R01398, EC 2.1.3.3). Catalysed by ornithine carbamoyltransferase: argF (P9515_14241).
2. L-Citrulline + L-Aspartate => N-(L-Arginino)succinate. ATP + L-Citrulline + L-Aspartate <=> AMP + Diphosphate + N-(L-Arginino)succinate (R01954, EC 6.3.4.5). Catalysed by argininosuccinate synthase: argG (P9515_18981).
3. N-(L-Arginino)succinate => L-Arginine + Fumarate. N-(L-Arginino)succinate <=> Fumarate + L-Arginine (R01086, EC 4.3.2.1). Catalysed by argininosuccinate lyase: argH (P9515_00111).

Cysteine biosynthesis, serine => cysteine (module M00021, complete in this genome):
1. L-Serine => O-Acetyl-L-serine. L-Serine + Acetyl-CoA <=> O-Acetyl-L-serine + CoA (R00586, EC 2.3.1.30). Catalysed by serine O-acetyltransferase: cysE (P9515_18271).
2. O-Acetyl-L-serine + Hydrogen sulfide => L-Cysteine. O-Acetyl-L-serine + Hydrogen sulfide <=> L-Cysteine + Acetate (R00897, EC 2.5.1.47). Catalysed by cysteine synthase: P9515_01371, P9515_04681.

Methionine biosynthesis, aspartate => homoserine => methionine (module M00017, partly present):
1. L-Aspartate => 4-Phospho-L-aspartate. Reaction R00480 (lysC), as in step 1 of module M00527.
2. 4-Phospho-L-aspartate => L-Aspartate 4-semialdehyde. Reaction R02291 (asd), as in step 2 of module M00527.
3. L-Aspartate 4-semialdehyde => L-Homoserine. Reaction R01773 (thrA), as in step 3 of module M00018. Alternatively: Reaction R01775 (thrA), as in step 3 of module M00018.
4. L-Homoserine => O-Succinyl-L-homoserine. Succinyl-CoA + L-Homoserine <=> CoA + O-Succinyl-L-homoserine (R01777, EC 2.3.1.46). Catalysed by homoserine O-succinyltransferase/O-acetyltransferase: metA (P9515_07091).
5. O-Succinyl-L-homoserine => L-Cystathionine. O-Succinyl-L-homoserine + L-Cysteine <=> L-Cystathionine + Succinate (R03260, EC 2.5.1.48). Catalysed by cystathionine gamma-synthase: P9515_04691.
6. From the product of step 3: L-Homoserine => O-Phospho-L-homoserine. Reaction R01771 (thrB), as in step 4 of module M00018.
7. O-Phospho-L-homoserine => L-Cystathionine. Reaction R13363. No gene is listed for this step.
8. L-Cystathionine => L-Homocysteine. Reaction R01286. No gene is listed for this step.
9. L-Homocysteine => L-Methionine. 5-Methyltetrahydrofolate + L-Homocysteine <=> Tetrahydrofolate + L-Methionine (R00946, EC 2.1.1.13). Catalysed by 5-methyltetrahydrofolate--homocysteine methyltransferase: metH (P9515_09591).

Histidine biosynthesis, PRPP => histidine (module M00026, partly present):
1. 5-Phospho-alpha-D-ribose 1-diphosphate => 1-(5-Phospho-D-ribosyl)-ATP. 1-(5-Phospho-D-ribosyl)-ATP + Diphosphate <=> ATP + 5-Phospho-alpha-D-ribose 1-diphosphate (R01071, EC 2.4.2.17). Catalysed by ATP phosphoribosyltransferase: hisG (P9515_06241); ATP phosphoribosyltransferase regulatory subunit: hisZ (P9515_09821).
2. 1-(5-Phospho-D-ribosyl)-ATP => Phosphoribosyl-AMP. 1-(5-Phospho-D-ribosyl)-ATP + H2O <=> Phosphoribosyl-AMP + Diphosphate (R04035, EC 3.6.1.31). Catalysed by phosphoribosyl-AMP cyclohydrolase / phosphoribosyl-ATP pyrophosphohydrolase: hisI (P9515_06431).
3. Phosphoribosyl-AMP => 5-(5-Phospho-D-ribosylaminoformimino)-1-(5-phosphoribosyl)-imidazole-4-carboxamide. Phosphoribosyl-AMP + H2O <=> 5-(5-Phospho-D-ribosylaminoformimino)-1-(5-phosphoribosyl)-imidazole-4-carboxamide (R04037, EC 3.5.4.19). Catalysed by phosphoribosyl-AMP cyclohydrolase / phosphoribosyl-ATP pyrophosphohydrolase: hisI.
4. 5-(5-Phospho-D-ribosylaminoformimino)-1-(5-phosphoribosyl)-imidazole-4-carboxamide <=> N-(5'-Phospho-D-1'-ribulosylformimino)-5-amino-1-(5''-phospho-D-ribosyl)-4-imidazolecarboxamide (R04640, EC 5.3.1.16). Catalysed by phosphoribosylformimino-5-aminoimidazole carboxamide ribotide isomerase: hisA (P9515_07851).
5. N-(5'-Phospho-D-1'-ribulosylformimino)-5-amino-1-(5''-phospho-D-ribosyl)-4-imidazolecarboxamide => D-erythro-1-(Imidazol-4-yl)glycerol 3-phosphate. N-(5'-Phospho-D-1'-ribulosylformimino)-5-amino-1-(5''-phospho-D-ribosyl)-4-imidazolecarboxamide + L-Glutamine <=> D-erythro-1-(Imidazol-4-yl)glycerol 3-phosphate + 1-(5'-Phosphoribosyl)-5-amino-4-imidazolecarboxamide + L-Glutamate (R04558, EC 4.3.2.10). Catalysed by imidazole glycerol-phosphate synthase subunit HisF: hisF (P9515_04921); imidazole glycerol-phosphate synthase subunit HisH: P9515_11501.
6. D-erythro-1-(Imidazol-4-yl)glycerol 3-phosphate => 3-(Imidazol-4-yl)-2-oxopropyl phosphate. D-erythro-1-(Imidazol-4-yl)glycerol 3-phosphate <=> 3-(Imidazol-4-yl)-2-oxopropyl phosphate + H2O (R03457, EC 4.2.1.19). Catalysed by imidazoleglycerol-phosphate dehydratase: P9515_03141.
7. 3-(Imidazol-4-yl)-2-oxopropyl phosphate => L-Histidinol phosphate. L-Histidinol phosphate + 2-Oxoglutarate <=> 3-(Imidazol-4-yl)-2-oxopropyl phosphate + L-Glutamate (R03243, EC 2.6.1.9). Catalysed by histidinol-phosphate aminotransferase: P9515_02151.
8. L-Histidinol phosphate => L-Histidinol. Reaction R03013. No gene is listed for this step.
9. L-Histidinol => L-Histidinal. L-Histidinol + NAD+ <=> L-Histidinal + NADH + H+ (R03012, EC 1.1.1.23). Catalysed by histidinol dehydrogenase: hisD (P9515_16681).
10. L-Histidinal => L-Histidine. L-Histidinal + H2O + NAD+ <=> L-Histidine + NADH + H+ (R01163, EC 1.1.1.23). Catalysed by histidinol dehydrogenase: hisD.

Shikimate pathway, phosphoenolpyruvate + erythrose-4P => chorismate (module M00022, partly present):
1. Phosphoenolpyruvate + D-Erythrose 4-phosphate => 2-Dehydro-3-deoxy-D-arabino-heptonate 7-phosphate. Phosphoenolpyruvate + D-Erythrose 4-phosphate + H2O <=> 2-Dehydro-3-deoxy-D-arabino-heptonate 7-phosphate + Orthophosphate (R01826, EC 2.5.1.54). Catalysed by 3-deoxy-7-phosphoheptulonate synthase: aroG (P9515_18901).
2. 2-Dehydro-3-deoxy-D-arabino-heptonate 7-phosphate => 3-Dehydroquinate. 2-Dehydro-3-deoxy-D-arabino-heptonate 7-phosphate <=> 3-Dehydroquinate + Orthophosphate (R03083, EC 4.2.3.4). Catalysed by 3-dehydroquinate synthase: aroB (P9515_07551).
3. 3-Dehydroquinate => 3-Dehydroshikimate. 3-Dehydroquinate <=> 3-Dehydroshikimate + H2O (R03084, EC 4.2.1.10). Catalysed by 3-dehydroquinate dehydratase II: aroQ (P9515_04491).
4. 3-Dehydroshikimate => Shikimate. Reaction R02413. No gene is listed for this step.
5. Shikimate => Shikimate 3-phosphate. ATP + Shikimate <=> ADP + Shikimate 3-phosphate (R02412, EC 2.7.1.71). Catalysed by shikimate kinase: aroK (P9515_01201).
6. Shikimate 3-phosphate => 5-O-(1-Carboxyvinyl)-3-phosphoshikimate. Phosphoenolpyruvate + Shikimate 3-phosphate <=> Orthophosphate + 5-O-(1-Carboxyvinyl)-3-phosphoshikimate (R03460, EC 2.5.1.19). Catalysed by 3-phosphoshikimate 1-carboxyvinyltransferase: aroA (P9515_06781).
7. 5-O-(1-Carboxyvinyl)-3-phosphoshikimate => Chorismate. 5-O-(1-Carboxyvinyl)-3-phosphoshikimate <=> Chorismate + Orthophosphate (R01714, EC 4.2.3.5). Catalysed by chorismate synthase: aroC (P9515_02561).

Tryptophan biosynthesis, chorismate => tryptophan (module M00023, partly present):
1. Chorismate => Anthranilate. Chorismate + Ammonia <=> Anthranilate + Pyruvate + H2O (R00985, EC 4.1.3.27). Catalysed by anthranilate synthase component I: P9515_17641. Alternatively: Chorismate + L-Glutamine <=> Anthranilate + Pyruvate + L-Glutamate (R00986, EC 4.1.3.27). Catalysed by anthranilate synthase component I: P9515_17641.
2. Anthranilate => N-(5-Phospho-D-ribosyl)anthranilate. N-(5-Phospho-D-ribosyl)anthranilate + Diphosphate <=> Anthranilate + 5-Phospho-alpha-D-ribose 1-diphosphate (R01073, EC 2.4.2.18). Catalysed by anthranilate phosphoribosyltransferase: P9515_10351.
3. N-(5-Phospho-D-ribosyl)anthranilate <=> 1-(2-Carboxyphenylamino)-1-deoxy-D-ribulose 5-phosphate (R03509, EC 5.3.1.24). Catalysed by phosphoribosylanthranilate isomerase: trpF (P9515_06011).
4. 1-(2-Carboxyphenylamino)-1-deoxy-D-ribulose 5-phosphate => Indoleglycerol phosphate. 1-(2-Carboxyphenylamino)-1-deoxy-D-ribulose 5-phosphate <=> Indoleglycerol phosphate + CO2 + H2O (R03508, EC 4.1.1.48). Catalysed by indole-3-glycerol phosphate synthase: trpC (P9515_14581).
5. Indoleglycerol phosphate => L-Tryptophan. L-Serine + Indoleglycerol phosphate <=> L-Tryptophan + D-Glyceraldehyde 3-phosphate + H2O (R02722, EC 4.2.1.20). Catalysed by tryptophan synthase alpha chain: trpA (P9515_06371); tryptophan synthase beta chain: trpB (P9515_01931).

Phenylalanine biosynthesis, chorismate => phenylpyruvate => phenylalanine (module M00024, partly present):
1. Chorismate <=> Prephenate (R01715, EC 5.4.99.5). Catalysed by chorismate mutase: aroH (P9515_13531).
2. Prephenate => Phenylpyruvate. Prephenate <=> Phenylpyruvate + H2O + CO2 (R01373, EC 4.2.1.51). Catalysed by prephenate dehydratase: pheA (P9515_16841).
3. Phenylpyruvate => L-Phenylalanine. L-Phenylalanine + 2-Oxoglutarate <=> Phenylpyruvate + L-Glutamate (R00694, EC 2.6.1.1, 2.6.1.9). Catalysed by aspartate aminotransferase: aspC (P9515_07471); histidinol-phosphate aminotransferase: P9515_02151.

Isoleucine biosynthesis, pyruvate => 2-oxobutanoate (module M00535, partly present):
1. Pyruvate => (R)-2-Methylmalate. Reaction R07399. No gene is listed for this step.
2. (R)-2-Methylmalate => 2-Methylmaleate. (R)-2-Methylmalate <=> 2-Methylmaleate + H2O (R03896, EC 4.2.1.35). Catalysed by 3-isopropylmalate/(R)-2-methylmalate dehydratase large subunit: leuC (P9515_02891); 3-isopropylmalate/(R)-2-methylmalate dehydratase small subunit: leuD (P9515_02881).
3. 2-Methylmaleate => D-erythro-3-Methylmalate. 2-Methylmaleate + H2O <=> D-erythro-3-Methylmalate (R03898, EC 4.2.1.35). Catalysed by 3-isopropylmalate/(R)-2-methylmalate dehydratase large subunit: leuC; 3-isopropylmalate/(R)-2-methylmalate dehydratase small subunit: leuD.
4. D-erythro-3-Methylmalate => 2-Oxobutanoate. 2-Oxobutanoate + CO2 + NADH + H+ <=> D-erythro-3-Methylmalate + NAD+ (R00994, EC 1.1.1.85). Catalysed by 3-isopropylmalate dehydrogenase: leuB (P9515_07951).

Further reactions:
N-Succinyl-2-L-amino-6-oxoheptanedioate => N-Succinyl-LL-2,6-diaminoheptanedioate. N-Succinyl-LL-2,6-diaminoheptanedioate + 2-Oxoglutarate <=> N-Succinyl-2-L-amino-6-oxoheptanedioate + L-Glutamate (R04475, EC 2.6.1.17). Catalysed by acetylornithine/N-succinyldiaminopimelate aminotransferase: argD.
L-Threonine => 2-Oxobutanoate. L-Threonine <=> 2-Oxobutanoate + Ammonia (R00996, EC 4.3.1.19). Catalysed by threonine dehydratase: ilvA (P9515_09911).
L-Methionine => S-Adenosyl-L-methionine. Orthophosphate + Diphosphate + S-Adenosyl-L-methionine <=> ATP + L-Methionine + H2O (R00177, EC 2.5.1.6). Catalysed by S-adenosylmethionine synthetase: metK (P9515_03441).
D-Fructose 1,6-bisphosphate <=> D-Glyceraldehyde 3-phosphate. D-Fructose 1,6-bisphosphate <=> Glycerone phosphate + D-Glyceraldehyde 3-phosphate (R01068, EC 4.1.2.13). Catalysed by fructose-bisphosphate aldolase, class I: P9515_08001; fructose-bisphosphate aldolase, class II: cbbA (P9515_08011).
3-Phospho-D-glycerate <=> 3-Phosphonooxypyruvate. 3-Phospho-D-glycerate + NAD+ <=> 3-Phosphonooxypyruvate + NADH + H+ (R01513, EC 1.1.1.95). Catalysed by D-3-phosphoglycerate dehydrogenase / 2-oxoglutarate reductase: serA (P9515_15151).
3-(4-Hydroxyphenyl)pyruvate => L-Tyrosine. L-Tyrosine + 2-Oxoglutarate <=> 3-(4-Hydroxyphenyl)pyruvate + L-Glutamate (R00734, EC 2.6.1.1, 2.6.1.9). Catalysed by aspartate aminotransferase: aspC; histidinol-phosphate aminotransferase: P9515_02151.
L-Arogenate => L-Phenylalanine. L-Arogenate <=> L-Phenylalanine + H2O + CO2 (R00691, EC 4.2.1.51). Catalysed by prephenate dehydratase: pheA.
D-Ribose 5-phosphate => 5-Phospho-alpha-D-ribose 1-diphosphate. ATP + D-Ribose 5-phosphate <=> AMP + 5-Phospho-alpha-D-ribose 1-diphosphate (R01049, EC 2.7.6.1). Catalysed by ribose-phosphate pyrophosphokinase: prsA (P9515_11701).
3-Methyl-2-oxobutanoic acid => alpha-Isopropylmalate. alpha-Isopropylmalate + CoA <=> Acetyl-CoA + 3-Methyl-2-oxobutanoic acid + H2O (R01213, EC 2.3.3.13). Catalysed by 2-isopropylmalate synthase: leuA (P9515_11561).
alpha-Isopropylmalate => (2R,3S)-3-Isopropylmalate. (2R,3S)-3-Isopropylmalate <=> alpha-Isopropylmalate (R10170, EC 4.2.1.33). Catalysed by 3-isopropylmalate/(R)-2-methylmalate dehydratase large subunit: leuC; 3-isopropylmalate/(R)-2-methylmalate dehydratase small subunit: leuD.
(2R,3S)-3-Isopropylmalate => 4-Methyl-2-oxopentanoate. (2R,3S)-3-Isopropylmalate + NAD+ <=> 4-Methyl-2-oxopentanoate + CO2 + NADH + H+ (R10052, EC 1.1.1.85). Catalysed by 3-isopropylmalate dehydrogenase: leuB.
L-Aspartate <=> Oxaloacetate. L-Aspartate + 2-Oxoglutarate <=> Oxaloacetate + L-Glutamate (R00355, EC 2.6.1.1). Catalysed by aspartate aminotransferase: aspC.
L-Glutamate => L-Glutamine. ATP + L-Glutamate + Ammonia <=> ADP + Orthophosphate + L-Glutamine (R00253, EC 6.3.1.2). Catalysed by glutamine synthetase: glnA (P9515_10031).
Glycine <=> L-Serine. 5,10-Methylenetetrahydrofolate + Glycine + H2O <=> Tetrahydrofolate + L-Serine (R00945, EC 2.1.2.1). Catalysed by glycine hydroxymethyltransferase: glyA (P9515_02911).
L-Serine => Pyruvate. L-Serine <=> Pyruvate + Ammonia (R00220, EC 4.3.1.19). Catalysed by threonine dehydratase: ilvA.
(S)-1-Pyrroline-5-carboxylate => L-Proline. L-Proline + NAD+ <=> (S)-1-Pyrroline-5-carboxylate + NADH + H+ (R01248, EC 1.5.1.2). Catalysed by pyrroline-5-carboxylate reductase: proC.
O-Phospho-L-serine => L-Cysteine. O-Phospho-L-serine + Hydrogen sulfide <=> L-Cysteine + Orthophosphate (R07274, EC 2.5.1.47). Catalysed by cysteine synthase: P9515_01371, P9515_04681.
L-Histidinol => L-Histidine. L-Histidinol + 2 NAD+ + H2O <=> L-Histidine + 2 NADH + 2 H+ (R01158, EC 1.1.1.23). Catalysed by histidinol dehydrogenase: hisD.
L-Leucine <=> 4-Methyl-2-oxopentanoate. L-Leucine + 2-Oxoglutarate <=> 4-Methyl-2-oxopentanoate + L-Glutamate (R01090, EC 2.6.1.42). Catalysed by branched-chain amino acid aminotransferase: ilvE.

Modules complete in this genome:
Lysine biosynthesis, DAP aminotransferase pathway, aspartate => lysine (M00527)
Valine/isoleucine biosynthesis, pyruvate => valine / 2-oxobutanoate => isoleucine (M00019)
Cysteine biosynthesis, serine => cysteine (M00021)
Ornithine biosynthesis, glutamate => ornithine (M00028)
Citrate cycle, first carbon oxidation, oxaloacetate => 2-oxoglutarate (M00010)
Glycolysis, core module involving three-carbon compounds (M00002)
PRPP biosynthesis, ribose-5P => PRPP (M00005)
Pentose phosphate pathway, non-oxidative phase, fructose-6P => ribose-5P (M00007)
Proline biosynthesis, glutamate => proline (M00015)
Threonine biosynthesis, aspartate => homoserine => threonine (M00018)
Isoleucine biosynthesis, threonine => 2-oxobutanoate => isoleucine (M00570)
Leucine biosynthesis, 2-oxoisovalerate => 2-oxoisocaproate (M00432)
Arginine biosynthesis, ornithine => arginine (M00844)
